One subsystem of AGORA 1.03 Bifidobacterium thermacidophilum subsp. thermacidophilum DSM 15837, a genome-scale metabolic model of Bifidobacterium thermacidophilum subsp. thermacidophilum DSM 15837: 3 reactions and 2 genes.

1. Aminobutyraldehyde Dehydrogenase, EC 1.2.1.-, 1.2.1.19, 1.2.1.3
   4-Aminobutanal + Water + Nicotinamide adenine dinucleotide → 4-Aminobutanoate + 2 proton + Nicotinamide adenine dinucleotide - reduced  (cytosol)
   Genes: g.239981.CDS.279 or g.239981.CDS.1610

2. 4-Aminobutyraldehyde:nad[c]+ oxidoreductase
   4-Aminobutanal + Water + Nicotinamide adenine dinucleotide phosphate ⇌ 4-Aminobutanoate + 2 proton + Nicotinamide adenine dinucleotide phosphate - reduced  (cytosol)
   Genes: g.239981.CDS.279

3. Beta-Aminopropion Aldehyde:NAD+ Oxidoreductase
   beta-Aminopropion aldehyde + Water + Nicotinamide adenine dinucleotide → beta-alanine + 2 proton + Nicotinamide adenine dinucleotide - reduced  (cytosol)
   Genes: g.239981.CDS.279

Subsystem: beta-Alanine metabolism